SRR9220044.asm1 (Gibbons-Lab/2021_microbiome_course_data): Purine metabolism
Organism: an organism or community that the file does not name
15 reactions and 10 genes.
The model file names no subsystems; reactions are grouped by the subsystem or pathway that their identifiers have in BiGG, VMH, KEGG or MetaCyc, so a group may be only a fragment of its pathway.

1. DGTP:pyruvate 2-O-phosphotransferase, cytosol (AGPOP), EC 2.7.1.40
   DGDP + H+ + Phosphoenolpyruvate -> DGTP + Pyruvate  (cytosol)
   Genes: k141_50_1
   Rhea 30791, 30792; KEGG R01858; MetaNetX MNXR95613

2. ANTDR
   ATP + Reduced FMN -> DATP + FMN C17H19N4O9P + H2O  (cytosol)
   Genes: k141_133_57

3. AP3S
   ADP + ATP + 4 H+ -> P1,P3-Bis(5-adenosyl) triphosphate + Diphosphate  (cytosol)
   Genes: k141_140_1

4. TPHAP
   H2O + P1,P3-Bis(5-adenosyl) triphosphate -> ADP + AMP + 5 H+  (cytosol)

5. ATAH_1
   Allantoate + H2O <-> (-)-Ureidoglycolate + Urea  (cytosol)
   Genes: k141_69_26

6. Deoxyadenosine kinase (DADNK), EC 2.7.1.145, 2.7.1.74, 2.7.1.76
   ATP + Deoxyadenosine -> ADP + DAMP + H+  (cytosol)
   Genes: k141_31_23
   Rhea 23452, 23453; KEGG R02089; MetaNetX MNXR97079

7. Deoxyguanosine kinase (DGNSK), EC 2.7.1.113, 2.7.1.145, 2.7.1.74
   ATP + Deoxyguanosine -> ADP + DGMP + H+  (cytosol)
   Genes: k141_31_23 or k141_79_28
   Rhea 19201, 19202; KEGG R01967; MetaNetX MNXR97323

8. GDPDPKE
   ATP + GTP + 6 H+ -> AMP + PppGpp  (cytosol)
   Genes: k141_146_38 or k141_205_28

9. GDTPR
   H2O + PppGpp -> 8 H+ + Phosphate + Guanosine 3',5'-bis(diphosphate)  (cytosol)
   Genes: k141_146_38

10. PPGPPDPE
   H2O + PppGpp -> GTP + 7 H+ + Diphosphate  (cytosol)
   Genes: k141_205_28

11. Ribosylpyrimidine nucleosidase (GNNUC), EC 3.2.2.1, 3.2.2.8
   Guanosine + H2O -> Guanine + D-Ribose  (cytosol)
   Genes: k141_126_4
   Rhea 30771, 30772; KEGG R01677; MetaNetX MNXR100392

12. Nucleoside diphosphate kinase  ATPIDP (NDPK9), EC 2.7.4.6
   ATP + IDP <-> ADP + ITP  (cytosol)
   Genes: k141_160_37
   Rhea 30347, 30348; KEGG R00722; MetaNetX MNXR101941

13. R1PI
   2-Deoxy-D-ribose 1-phosphate + 2 H+ <-> 2-deoxy-alpha-D-ribose 1-phosphate  (cytosol)

14. RNTR2_2
   Reduced FMN + GTP -> DGTP + FMN C17H19N4O9P + H2O  (cytosol)
   Genes: k141_133_57

15. DATP:pyruvate O2-phosphotransferase Purine metabolism EC:2.7.1.40 (r0280)
   DADP + H+ + Phosphoenolpyruvate -> DATP + Pyruvate  (cytosol)
   Genes: k141_50_1
   Rhea 30727, 30728; KEGG R01138; MetaNetX MNXR97145